EMBL GEMs Acidipropionibacterium acidipropionici CGMCC 1 2230: Exchange and demand reactions
Organism: Acidipropionibacterium acidipropionici CGMCC 1 2230
156 reactions.

Boundary reactions, extracellular space, both ways: D-Glucose; H2O; H+; 2 Hydroxymethyl phenol; 2-Phosphoglycolate; L-Leucine; 3-Methylbutanoic acid; L-Alanine; Chloride; Dextrin; L-Arabinose; L Arabinitol; 4-Aminobutanoate; Acetoacetate; Acetaldehyde; Acetate; Choline; N-Acetylneuraminate; Phosphate; O-Acetyl-L-serine; Ammonium; Adenine; 2-Oxoglutarate; D-Alanyl-D-alanine; L-Asparagine; D-Alanine; L-Glutamine; Glycine; L-Serine; L-Threonine; L-Arginine; Allantoin; Cys-Gly; Maltose; Amylose (n=300 repeat units, alpha-1,4-glc); N-Acetyl-D-glucosamine(anhydrous)N-Acetylmuramic acid; D Arabinose; Fe3+; Arbutin; L-Lysine; L-Aspartate; L-Phenylalanine; Potassium; L-Proline; Beta-Alanine; Cellobiose; Methanol; R R 2 3 Butanediol; Butyrate (n-C4:0); Calcium; Choline sulfate; Citrate; Magnesium; Mn2+; Co2+; Zinc; Formate; Oxalate; CO2; L-Carnitine; Cu2+; Cu+; O2; L-Glutamate; Cytidine; Decanoate (n-C10:0); Dodecanoate (n-C12:0); 2-Dehydro-3-deoxy-D-gluconate; D-Lactate; Deoxyribose; D-Serine; D-Galacturonate; Hexadecenoate (n-C16:1); Octadecenoate (n-C18:1); Tetradecanoate (n-C14:0); Ethanol; H2; Fe2+; D-Fructose; Beta D-Galactose; L-Galactonate; Galactitol; D-Glucuronate; Beta-1,3/1,4-glucan (Barley, n=6, Glc beta1->3,4 Glc); Beta-1,3/1,4-glucan (Barley, n=4, Glc beta1->3,4 Glc); Glycerol 3-phosphate; D-Glyceraldehyde; Glycine betaine; Glycolate; Glycogen (n=1500 repeat units) (glc alpha 1,4/6 glc); Glycerol; Guanine; Hydrogen sulfide; L-Histidine; 4-Hydroxyphenylacetate; Hydroquinone; Hypoxanthine; Taurine; Isobutyrate; L-Isoleucine; Myo-Inositol; Alpha L Arabinan; Lactose; L-Lactate; Laminaribiose; Maltoheptaose; Maltohexaose; Two linked disacharide pentapeptide murein units (uncrosslinked, middle of chain); Two disacharide linked murein units, pentapeptide crosslinked tetrapeptide (A2pm->D-ala) (middle of chain); Two disacharide linked murein units, pentapeptide corsslinked tripeptide (A2pm->A2pm) (middle of chain); Three linked disacharide pentapeptide murein units (uncrosslinked, middle of chain); Three disacharide linked murein units (pentapeptide crosslinked tetrapeptide (A2pm->D-ala) tetrapeptide corsslinked tetrapeptide (A2pm->D-ala)) (middle of chain); L-Methionine; S-Methyl-L-methionine; Undecaprenyl-diphospho-N-acetylmuramoyl-(N-acetylglucosamine)-L-ala-D-glu-meso-2,6-diaminopimeloyl-D-ala-D-ala; Undecaprenyl diphosphate; Nitrogen; NMN; Nitrite; UMP; Nitrate; Nitric oxide; Uridine; Octanoate (n-C8:0); Phthiocerol dimycocerosate A (Mtb); Propionate (n-C3:0); Putrescine; Pyruvate; Sulfate; Urate; L-Tryptophan; L-Tyrosine; L-Valine; Raffinose; Ribitol; Urea; D-Ribose; L-Rhamnose; Salicin; D-Sorbitol; Shikimate; Sulfur; Thymine; Toluene; Trehalose; Uracil; Xanthine; Xylotriose; D-Xylose; Xylobiose.

Boundary reactions, cytosol, leaves the system: 4-Hydroxy-benzyl alcohol; 5'-deoxyribose; Heme O; 4-hydroxy-5-methyl-3(2H)-furanone; Lipoate (protein bound); Siroheme.